transport in Arabidopsis thaliana
Subsystem of Arnold2014_fum2_Cntl_Loopless_tpt1 (HAHerrmann/FluxSamplingCol0Fum2), a genome-scale metabolic model of Arabidopsis thaliana. It holds 123 reactions.

- Sulfate [cytosol] → Sulfate [chloroplast]. SO4 diffusion, no gene assigned. Closed in the default model.
- Nitrite [cytosol] → Nitrite [chloroplast]. NO2 transporter, no gene assigned.
- ADP [chloroplast] + Orthophosphate [chloroplast] + ATP [cytosol] → ADP [cytosol] + Orthophosphate [cytosol] + ATP [chloroplast]. Nucleotide transporter, no gene assigned.
- ADP [cytosol] + ATP [mitochondrion] + Orthophosphate [cytosol] → ADP [mitochondrion] + ATP [cytosol] + Orthophosphate [mitochondrion]. ADP/ATP carrier, no gene assigned.
- Adenosine 5-phosphate [chloroplast] → Adenosine 5-phosphate [cytosol]. Brittle1 protein transporter, no gene assigned. Closed in the default model.
- Adenosine 5-phosphate [chloroplast] + NAD+ [cytosol] ⇌ Adenosine 5-phosphate [cytosol] + NAD+ [chloroplast]. NAD transporter, no gene assigned.
- ADP [chloroplast] → ADP [cytosol]. Brittle1 protein transporter, no gene assigned. Closed in the default model.
- ATP [chloroplast] → ATP [cytosol]. Brittle1 protein transporter, no gene assigned. Closed in the default model.
- NAD+ [cytosol] + ADP [chloroplast] ⇌ NAD+ [chloroplast] + ADP [cytosol]. NAD transporter, no gene assigned.
- Orthophosphate [cytosol] + Glyceraldehyde 3-phosphate [chloroplast] → Orthophosphate [chloroplast] + Glyceraldehyde 3-phosphate [cytosol]. TP/Pi translocator, no gene assigned.
- Dihydroxyacetone phosphate [chloroplast] + Orthophosphate [cytosol] → Dihydroxyacetone phosphate [cytosol] + Orthophosphate [chloroplast]. TP/Pi translocator, no gene assigned. Closed in the default model.
- Phosphoenolpyruvate [cytosol] + Orthophosphate [chloroplast] → Orthophosphate [cytosol] + Phosphoenolpyruvate [chloroplast]. PEP/Pi translocator, no gene assigned. Closed in the default model.
- Glycolate [chloroplast] → Glycolate [cytosol]. GCA/GCEA shuffle, no gene assigned. Closed in the default model.
- Glycolate [cytosol] → Glycolate [peroxisome]. GCA diffusion, no gene assigned. Closed in the default model.
- Glycerate [cytosol] → Glycerate [chloroplast]. GCA/GCEA shuffle, no gene assigned. Closed in the default model.
- Glucose 6-phosphate [cytosol] + Orthophosphate [chloroplast] → Glucose 6-phosphate [chloroplast] + Orthophosphate [cytosol]. G6P exporter, no gene assigned. Closed in the default model.
- Glucose [chloroplast] → Glucose [cytosol]. Glc transporter, no gene assigned. Closed in the default model.
- Maltose [chloroplast] → Maltose [cytosol]. Mas exporter, no gene assigned. Closed in the default model.
- Ribose [cytosol] → Ribose [chloroplast]. Polyol transporter 5, no gene assigned.
- Orthophosphate [mitochondrion] + Succinate [cytosol] → Orthophosphate [cytosol] + Succinate [mitochondrion]. Dicarboxylate carrier, no gene assigned. Closed in the default model.
- alpha-Ketoglutarate, 2-Oxoglutarate [cytosol] + Citrate [mitochondrion] → alpha-Ketoglutarate, 2-Oxoglutarate [mitochondrion] + Citrate [cytosol]. Di-/ri-carboxylate carrier, no gene assigned. Closed in the default model.
- Oxaloacetate [cytosol] + Citrate [mitochondrion] ⇌ Oxaloacetate [mitochondrion] + Citrate [cytosol]. Di-/ri-carboxylate carrier, no gene assigned.
- Oxaloacetate [cytosol] + Isocitrate [mitochondrion] ⇌ Oxaloacetate [mitochondrion] + Isocitrate [cytosol]. Di-/ri-carboxylate carrier, no gene assigned.
- Oxaloacetate [cytosol] + cis-Aconitate [mitochondrion] ⇌ Oxaloacetate [mitochondrion] + cis-Aconitate [cytosol]. Di-/ri-carboxylate carrier, no gene assigned.
- cis-Aconitate [mitochondrion] + alpha-Ketoglutarate, 2-Oxoglutarate [cytosol] ⇌ cis-Aconitate [cytosol] + alpha-Ketoglutarate, 2-Oxoglutarate [mitochondrion]. Di-/ri-carboxylate carrier, no gene assigned.
- cis-Aconitate [mitochondrion] + Malate [cytosol] ⇌ Malate [mitochondrion] + cis-Aconitate [cytosol]. Di-/ri-carboxylate carrier, no gene assigned.
- alpha-Ketoglutarate, 2-Oxoglutarate [cytosol] + Isocitrate [mitochondrion] → alpha-Ketoglutarate, 2-Oxoglutarate [mitochondrion] + Isocitrate [cytosol]. Di-/ri-carboxylate carrier, no gene assigned. Closed in the default model.
- Citrate [mitochondrion] + Succinate [cytosol] → Succinate [mitochondrion] + Citrate [cytosol]. Di-/ri-carboxylate carrier, no gene assigned. Closed in the default model.
- Isocitrate [mitochondrion] + Succinate [cytosol] → Succinate [mitochondrion] + Isocitrate [cytosol]. Di-/ri-carboxylate carrier, no gene assigned. Closed in the default model.
- cis-Aconitate [mitochondrion] + Succinate [cytosol] → Succinate [mitochondrion] + cis-Aconitate [cytosol]. Di-/ri-carboxylate carrier, no gene assigned. Closed in the default model.
- Fumarate [mitochondrion] + Succinate [cytosol] → Succinate [mitochondrion] + Fumarate [cytosol]. SCA/Fum carrier, no gene assigned. Closed in the default model.
- GABA, 4-Aminobutyrate [cytosol] → GABA, 4-Aminobutyrate [mitochondrion]. B0,+-type amino acid transporter 1, no gene assigned. Closed in the default model.
- Proline [cytosol] → Proline [mitochondrion]. Pro uniporter, no gene assigned.
- 1-Pyrroline-5-carboxylate [chloroplast] → 1-Pyrroline-5-carboxylate [cytosol]. P5C exporter, no gene assigned.
- 1-Pyrroline-5-carboxylate [mitochondrion] → 1-Pyrroline-5-carboxylate [cytosol]. P5C exporter, no gene assigned.
- Fumarate [chloroplast] → Fumarate [cytosol]. Fum exporter, no gene assigned. Closed in the default model.
- Homocysteine [chloroplast] → Homocysteine [cytosol]. H-Cys exporter, no gene assigned. Closed in the default model.
- Orotate [mitochondrion] → Orotate [cytosol]. orO exporter, no gene assigned. Closed in the default model.
- Dihydroorotate [chloroplast] → Dihydroorotate [cytosol]. DHO shuffle, no gene assigned. Closed in the default model.
- Dihydroorotate [cytosol] → Dihydroorotate [mitochondrion]. DHO shuffle, no gene assigned. Closed in the default model.
- O2, oxygen [cytosol] ⇌ O2, oxygen [chloroplast]. O2 diffusion, no gene assigned.
- O2, oxygen [cytosol] ⇌ O2, oxygen [mitochondrion]. O2 diffusion, no gene assigned.
- O2, oxygen [cytosol] → O2, oxygen [peroxisome]. O2 diffusion, no gene assigned. Closed in the default model.
- CO2, carbon dioxide [cytosol] ⇌ CO2, carbon dioxide [chloroplast]. CO2 diffusion, no gene assigned.
- CO2, carbon dioxide [cytosol] ⇌ CO2, carbon dioxide [mitochondrion]. CO2 diffusion, no gene assigned.
- H2O, water [cytosol] ⇌ H2O, water [chloroplast]. H2O diffusion, no gene assigned.
- H2O, water [cytosol] → H2O, water [mitochondrion]. H2O diffusion, no gene assigned. Closed in the default model.
- H2O, water [cytosol] → H2O, water [peroxisome]. H2O diffusion, no gene assigned. Closed in the default model.
- H+, proton [cytosol] → H+, proton [peroxisome]. Proton diffusion, no gene assigned. Closed in the default model.
- Ammonia [cytosol] ⇌ Ammonia [chloroplast]. NH4 diffusion, no gene assigned.
- Ammonia [cytosol] → Ammonia [mitochondrion]. NH4 diffusion, no gene assigned. Closed in the default model.
- Hydrogen sulfide [cytosol] → Hydrogen sulfide [chloroplast]. H2S diffusion, no gene assigned. Closed in the default model.
- Hydrogen sulfide [cytosol] → Hydrogen sulfide [mitochondrion]. H2S diffusion, no gene assigned. Closed in the default model.
- Acetate [cytosol] ⇌ Acetate [chloroplast]. AC diffusion, no gene assigned.
- Acetate [cytosol] → Acetate [mitochondrion]. AC diffusion, no gene assigned. Closed in the default model.
- Pyruvate [cytosol] ⇌ Pyruvate [chloroplast]. Pyr diffusion, no gene assigned.
- Pyruvate [cytosol] ⇌ Pyruvate [mitochondrion]. Pyr diffusion, no gene assigned.
- Pyruvate [cytosol] ⇌ Pyruvate [peroxisome]. Pyr diffusion, no gene assigned.
- Glycerate [cytosol] → Glycerate [peroxisome]. GCEA diffusion, no gene assigned. Closed in the default model.
- Oxaloacetate [cytosol] ⇌ Oxaloacetate [peroxisome]. OAA diffusion, no gene assigned.
- alpha-Ketoglutarate, 2-Oxoglutarate [cytosol] ⇌ alpha-Ketoglutarate, 2-Oxoglutarate [peroxisome]. KG diffusion, no gene assigned.
- Asparagine [cytosol] → H+, proton [peroxisome] + Asparagine [peroxisome]. Asn diffusion, no gene assigned. Closed in the default model.
- Aspartate [cytosol] → Aspartate [peroxisome]. Asp diffusion, no gene assigned. Closed in the default model.
- Cysteine [cytosol] → Cysteine [peroxisome]. Cys diffusion, no gene assigned. Closed in the default model.
- Glutamine [cytosol] → Glutamine [peroxisome] + H+, proton [peroxisome]. Gln diffusion, no gene assigned. Closed in the default model.
- Glycine [cytosol] → Glycine [peroxisome]. Gly diffusion, no gene assigned. Closed in the default model.
- Methionine [cytosol] ⇌ Methionine [peroxisome]. Met diffusion, no gene assigned.
- Proline [cytosol] → Proline [peroxisome]. Pro diffusion, no gene assigned. Closed in the default model.
- Alanine [chloroplast] → Alanine [cytosol]. Ala exporter, no gene assigned.
- Alanine [cytosol] ⇌ Alanine [mitochondrion]. B0,+-type amino acid transporter 1, no gene assigned.
- Alanine [cytosol] ⇌ Alanine [peroxisome]. Ala diffusion, no gene assigned.
- Arginine [chloroplast] → Arginine [cytosol]. Arg exporter, no gene assigned.
- Arginine [cytosol] ⇌ Arginine [mitochondrion]. B0,+-type amino acid transporter 1, no gene assigned.
- Arginine [cytosol] + Histidine [mitochondrion] → Arginine [mitochondrion] + Histidine [cytosol]. Basic amino acid carriers, no gene assigned. Closed in the default model.
- Histidine [cytosol] → Histidine [peroxisome]. His diffusion, no gene assigned. Closed in the default model.
- Histidine [cytosol] → Histidine [mitochondrion]. His importer, no gene assigned. Closed in the default model.
- Arginine [cytosol] + Lysine [mitochondrion] → Lysine [cytosol] + Arginine [mitochondrion]. Basic amino acid carriers, no gene assigned. Closed in the default model.
- Lysine [cytosol] → Lysine [mitochondrion]. B0,+-type amino acid transporter 1, no gene assigned. Closed in the default model.
- Lysine [cytosol] → Lysine [peroxisome]. Lys diffusion, no gene assigned. Closed in the default model.
- Arginine [cytosol] → Arginine [peroxisome]. Arg diffusion, no gene assigned. Closed in the default model.
- Asparagine [cytosol] → H+, proton [chloroplast] + Asparagine [chloroplast]. Asn importer, no gene assigned. Closed in the default model.
- 5-Phosphoribosyl 1-pyrophosphate [chloroplast] + H+, proton [chloroplast] → 5-Phosphoribosyl 1-pyrophosphate [cytosol]. PRPP exporter, no gene assigned.
- Asparagine [cytosol] → Asparagine [mitochondrion]. Asn importer, no gene assigned. Closed in the default model.
- Histidine [chloroplast] → Histidine [cytosol]. His exporter, no gene assigned. Closed in the default model.
- Isoleucine [chloroplast] → Isoleucine [cytosol]. Ile exporter, no gene assigned. Closed in the default model.
- Isoleucine [cytosol] → Isoleucine [peroxisome]. Ile diffusion, no gene assigned. Closed in the default model.
- Isoleucine [cytosol] → Isoleucine [mitochondrion]. Ile importer, no gene assigned. Closed in the default model.
- Leucine [chloroplast] → Leucine [cytosol]. Leu exporter, no gene assigned. Closed in the default model.
- Leucine [cytosol] → Leucine [peroxisome]. Leu diffusion, no gene assigned. Closed in the default model.
- Leucine [cytosol] → Leucine [mitochondrion]. Leu importer, no gene assigned. Closed in the default model.
- Lysine [chloroplast] → Lysine [cytosol]. Lys exporter, no gene assigned. Closed in the default model.
- Methionine [cytosol] → Methionine [chloroplast]. Met importer, no gene assigned. Closed in the default model.
- Methionine [cytosol] → Methionine [mitochondrion]. Met importer, no gene assigned. Closed in the default model.
- Phenylalanine [chloroplast] → Phenylalanine [cytosol]. Phe exporter, no gene assigned. Closed in the default model.
- Phenylalanine [cytosol] → Phenylalanine [peroxisome]. Phe diffusion, no gene assigned. Closed in the default model.
- Phenylalanine [cytosol] → Phenylalanine [mitochondrion]. Phe importer, no gene assigned. Closed in the default model.
- Proline [cytosol] → Proline [chloroplast]. Pro importer, no gene assigned. Closed in the default model.
- Serine [chloroplast] → Serine [cytosol]. Ser exporter, no gene assigned.
- Serine [cytosol] → Serine [peroxisome]. Ser diffusion, no gene assigned. Closed in the default model.
- Serine [cytosol] → Serine [mitochondrion]. Ser importer, no gene assigned.
- Glycine [cytosol] + Serine [mitochondrion] → Serine [cytosol] + Glycine [mitochondrion]. Gly/Ser shuffle, no gene assigned.
- Threonine [chloroplast] → Threonine [cytosol]. Thr exporter, no gene assigned. Closed in the default model.
- Threonine [cytosol] → Threonine [peroxisome]. Thr diffusion, no gene assigned. Closed in the default model.
- Threonine [cytosol] → Threonine [mitochondrion]. Thr importer, no gene assigned.
- Tryptophan [chloroplast] → Tryptophan [cytosol]. Trp exporter, no gene assigned. Closed in the default model.
- Tryptophan [cytosol] → Tryptophan [peroxisome]. Trp diffusion, no gene assigned. Closed in the default model.
- Tryptophan [cytosol] → Tryptophan [mitochondrion]. Trp importer, no gene assigned. Closed in the default model.
- Tyrosine [chloroplast] → Tyrosine [cytosol]. Tyr exporter, no gene assigned. Closed in the default model.
- Tyrosine [cytosol] → Tyrosine [peroxisome]. Tyr diffusion, no gene assigned. Closed in the default model.
- Tyrosine [cytosol] → Tyrosine [mitochondrion]. Tyr importer, no gene assigned. Closed in the default model.
- Valine [chloroplast] → Valine [cytosol]. Val exporter, no gene assigned. Closed in the default model.
- Valine [cytosol] → Valine [peroxisome]. Val diffusion, no gene assigned. Closed in the default model.
- Valine [cytosol] → Valine [mitochondrion]. Val importer, no gene assigned. Closed in the default model.
- Orthophosphate [mitochondrion] + Malate [cytosol] → Orthophosphate [cytosol] + Malate [mitochondrion]. Dicarboxylate carrier, no gene assigned. Closed in the default model.
- Malate [chloroplast] + alpha-Ketoglutarate, 2-Oxoglutarate [cytosol] → Malate [cytosol] + alpha-Ketoglutarate, 2-Oxoglutarate [chloroplast]. Dicarboxylate transporter, no gene assigned. Closed in the default model.
- Glutamate [chloroplast] + Malate [cytosol] → Malate [chloroplast] + Glutamate [cytosol]. Dicarboxylate transporter, no gene assigned. Closed in the default model.
- Glutamate [cytosol] ⇌ Glutamate [mitochondrion]. B0,+-type amino acid transporter 1, no gene assigned.
- Glutamate [mitochondrion] + Proline [cytosol] → Glutamate [cytosol] + Proline [mitochondrion]. Pro/Glu antiporter, no gene assigned. Closed in the default model.
- Glutamate [cytosol] ⇌ Glutamate [peroxisome]. Glu diffusion, no gene assigned.
- Glutamate [cytosol] → Glutamate [chloroplast]. Glu importer, no gene assigned.
- Citrate [mitochondrion] + Malate [cytosol] → Malate [mitochondrion] + Citrate [cytosol]. Di-/ri-carboxylate carrier, no gene assigned. Closed in the default model.
- Isocitrate [mitochondrion] + Malate [cytosol] → Malate [mitochondrion] + Isocitrate [cytosol]. Di-/ri-carboxylate carrier, no gene assigned. Closed in the default model.
- Malate [cytosol] → Malate [peroxisome]. Mal diffusion, no gene assigned. Closed in the default model.